superpathway of chorismate metabolism in an organism or community that the file does not name
Subsystem of bin9_IDBA_re-assembly_contigs.fa_assembly.RAST.mdl (vicru93/Community-scale-metabolic-modelling-in-AD), a genome-scale metabolic model of an organism or community that the file does not name. It holds 4 reactions and 1 gene.
The model file names no subsystems; reactions are grouped by the subsystem or pathway that their identifiers have in BiGG, VMH, KEGG or MetaCyc, so a group may be only a fragment of its pathway.

reaction | equation | compartment | EC | gene rule | PMID
GTP 7,8-8,9-dihydrolase | H2O + GTP -> Formate + H+ + 7,8-Dihydroneopterin 3'-triphosphate | cytosol | 3.5.4.16 | bin9_IDBA_re-assembly_contigs.fa_assembly.RAST.CDS.777 | -
1,4-dihydroxy-2-naphthoate octaprenyltransferase | 1-4-Dihydroxy-2-naphthoate + Farnesylfarnesylgeraniol -> CO2 + PPi + 2-Demethylmenaquinol 8 | cytosol | 2.5.1.74 | - | -
5-demethylubiquinone-8 methyltransferase | 2-Octaprenyl-3-methyl-5-hydroxy-6-methoxy-1,4-benzoquinol + S-Adenosyl-L-methionine -> S-Adenosyl-homocysteine + H+ + Ubiquinol-8 | cytosol | 2.1.1.64 | - | -
2-Octaprenyl-6-methoxy-benzoquinol methylase | S-Adenosyl-L-methionine + 2-Octaprenyl-6-methoxy-1,4-benzoquinol -> S-Adenosyl-homocysteine + H+ + 2-Octaprenyl3-methyl-6-methoxy- 1,4-benzoquinol | cytosol | 2.1.1.201 | - | -